Achromobacter xylosoxidans GCA_001299415.1 (cristalzucsd/Achromobacter_xylosoxidans): Methionine Metabolism
Organism: Achromobacter xylosoxidans
17 reactions and 19 genes.
The model file names no subsystems; reactions are grouped by the subsystem or pathway that their identifiers have in BiGG, VMH, KEGG or MetaCyc, so a group may be only a fragment of its pathway.

- L-Homoserine + Succinyl-CoA => O-Succinyl-L-homoserine + CoA in the cytoplasm. Homoserine O-succinyltransferase (EC 2.3.1.46), no gene assigned.
- L-Cysteine + O-Succinyl-L-homoserine => H+ + L-Cystathionine + Succinate in the cytoplasm. O-succinylhomoserine lyase (L-cysteine) (EC 2.5.1.48), encoded by G_CUJ92827__46__1 [CUJ92827.1].
- L-Cystathionine + H2O => Ammonium + Pyruvate + L-Homocysteine in the cytoplasm. Cystathionine b-lyase (EC 4.4.1.8), encoded by G_CUK12134__46__1 [CUK12134.1] or G_CUJ98168__46__1 [CUJ98168.1] or G_CUJ98746__46__1 [CUJ98746.1] or G_CUK10976__46__1 [CUK10976.1].
- 5-Methyltetrahydrofolate + L-Homocysteine => H+ + L-Methionine + 5,6,7,8-Tetrahydrofolate in the cytoplasm. Methionine synthase (EC 2.1.1.13), encoded by G_CUK14104__46__1 [CUK14104.1] or G_CUJ96038__46__1 [CUJ96038.1] or G_CUJ81987__46__1 [CUJ81987.1] or G_CUK04647__46__1 [CUK04647.1].
- L-Methionine + ATP + H2O => Phosphate + S-Adenosyl-L-methionine + Diphosphate in the cytoplasm. Methionine adenosyltransferase (EC 2.5.1.6), encoded by G_CUK08825__46__1 [CUK08825.1].
- L-Methionine + Hydrogen peroxide => H2O + L-methionine-R-sulfoxide in the cytoplasm. Methionine oxidation 2 (spontaneous), encoded by G_CUK00823__46__1 [CUK00823.1] or G_CUK14142__46__1 [CUK14142.1].
- Reduced thioredoxin + L-methionine-R-sulfoxide => L-Methionine + Oxidized thioredoxin + H2O in the cytoplasm. L-methionine-R-sulfoxide reductase (EC 1.8.4.14), encoded by G_CUK18158__46__1 [CUK18158.1] or G_CUK22383__46__1 [CUK22383.1] or (G_CUK18158__46__1 [CUK18158.1] and G_CUK22383__46__1 [CUK22383.1]) or G_CUK00872__46__1 [CUK00872.1] or G_CUJ98328__46__1 [CUJ98328.1].
- Acetyl-CoA + L-Methionine <=> H+ + N-Acetylmethionine + CoA in the cytoplasm. L-amino acid N-acyltransferase, encoded by G_CUJ85549__46__1 [CUJ85549.1].
- L-Methionine + Hydrogen peroxide => H2O + L-Methionine Sulfoxide in the cytoplasm. Methionine oxidation (spontaneous), encoded by G_CUK01074__46__1 [CUK01074.1].
- Reduced thioredoxin + L-Methionine Sulfoxide => L-Methionine + Oxidized thioredoxin + H2O in the cytoplasm. L-methionine-S-oxide reductase (EC 1.8.4.14, 1.8.4.13), encoded by G_CUK18158__46__1 [CUK18158.1] or G_CUK22383__46__1 [CUK22383.1] or (G_CUK18158__46__1 [CUK18158.1] and G_CUK22383__46__1 [CUK22383.1]) or G_CUK00872__46__1 [CUK00872.1] or G_CUJ98328__46__1 [CUJ98328.1].
- S-Adenosyl-L-homocysteine + H2O => S-Ribosyl-L-homocysteine + Adenine in the cytoplasm. S-adenosylhomocysteine nucleosidase (EC 3.2.2.9), no gene assigned.
- S-Ribosyl-L-homocysteine => 4,5-dihydroxy-2,3-pentanedione + L-Homocysteine in the cytoplasm. S-ribosylhomocysteine cleavage enzyme (EC 4.4.1.21), no gene assigned.
- 4,5-dihydroxy-2,3-pentanedione + ATP => H+ + ADP + (4S)-4-hydroxy-5-phosphonooxypentane-2,3-dione in the cytoplasm. Autoinducer-2 kinase, encoded by G_CUK13838__46__1 [CUK13838.1].
- (4S)-4-hydroxy-5-phosphonooxypentane-2,3-dione => 3-hydroxy-5-phosphonooxypentane-2,4-dione in the cytoplasm. Phospho-AI-2 isomerase, no gene assigned.
- 3-hydroxy-5-phosphonooxypentane-2,4-dione + CoA => Dihydroxyacetone phosphate + Acetyl-CoA in the cytoplasm. 3-hydroxy-2,4-pentadione 5-phosphate thiolase, no gene assigned.
- 4,5-dihydroxy-2,3-pentanedione => (2R,4S)-2-methyl-2,4-dihydroxydihydrofuran-3-one in the cytoplasm. 4,5-dihydroxy-2,3-pentanedione cyclization (spontaneous), spontaneous (no gene).
- (2R,4S)-2-methyl-2,4-dihydroxydihydrofuran-3-one + H2O => (2R,4S)-2-methyl-2,3,3,4-tetrahydroxytetrahydrofuran in the cytoplasm. (2R,4S)-2-methyl-2,3,3,4-tetrahydroxytetrahydrofuran synthesis (spontaneous), spontaneous (no gene).